One subsystem of Path2Models BMID000000140695, a genome-scale metabolic model of Erysipelothrix rhusiopathiae (strain Fujisawa): 2 reactions and 1 gene.
The model assigns no subsystems; reactions are grouped by the KEGG pathway of their KEGG reaction, so a group may be only a fragment of its pathway. Arrows are two-way because the pipeline did not curate directions.

1. R07771, EC 2.7.7.63
   AMP + a [lipoyl-carrier protein] N6-lipoyl-L-lysine <=> lipoyl-AMP(1-) + apoprotein  (intracellular)
   Genes: lplA [ERH_0437]

2. ATP:lipoate adenylyltransferase, EC 2.7.7.63
   H(+) + lipoate + ATP <=> diphosphate(3-) + lipoyl-AMP(1-)  (intracellular)
   Genes: lplA [ERH_0437]

Subsystem: Lipoic acid metabolism